A KEGG organism pathway
Organism: Cupriavidus sp. EM10 (Prokaryotes > Bacteria > Betaproteobacteria > Cupriavidus)
Genes are placed on KEGG's reference pathway by orthology. The organism may not use every step.
Only part of this genome's gene assignments is listed here.

[Reactions]
- L-Alanine => L-Alanyl-tRNA. ATP + L-Alanine + tRNA(Ala) <=> AMP + Diphosphate + L-Alanyl-tRNA (R03038, EC 6.1.1.7). Catalysed by alanyl-tRNA synthetase: alaS (KLP38_12190).
- L-Asparaginyl-tRNA(Asn) => L-Aspartyl-tRNA(Asn). L-Asparaginyl-tRNA(Asn) + L-Glutamate + Orthophosphate + ADP <=> L-Aspartyl-tRNA(Asn) + L-Glutamine + ATP + H2O (R04212, EC 6.3.5.6). Catalysed by aspartyl-tRNA(Asn)/glutamyl-tRNA(Gln) amidotransferase subunit B: gatB (KLP38_00310).
- L-Cysteine => L-Cysteinyl-tRNA(Cys). ATP + L-Cysteine + tRNA(Cys) <=> AMP + Diphosphate + L-Cysteinyl-tRNA(Cys) (R03650, EC 6.1.1.16). Catalysed by cysteinyl-tRNA synthetase: cysS (KLP38_05670).
- Glutaminyl-tRNA => L-Glutamyl-tRNA(Gln). Glutaminyl-tRNA + L-Glutamate + Orthophosphate + ADP <=> L-Glutamyl-tRNA(Gln) + L-Glutamine + ATP + H2O (R03905, EC 6.3.5.7). Catalysed by aspartyl-tRNA(Asn)/glutamyl-tRNA(Gln) amidotransferase subunit B: gatB.
- Glycine => Glycyl-tRNA(Gly). ATP + Glycine + tRNA(Gly) <=> AMP + Diphosphate + Glycyl-tRNA(Gly) (R03654, EC 6.1.1.14). Catalysed by glycyl-tRNA synthetase alpha chain: glyQ (KLP38_02315); glycyl-tRNA synthetase beta chain: glyS (KLP38_02305).
- L-Histidine => L-Histidyl-tRNA(His). ATP + L-Histidine + tRNA(His) <=> AMP + Diphosphate + L-Histidyl-tRNA(His) (R03655, EC 6.1.1.21). Catalysed by histidyl-tRNA synthetase: hisS (KLP38_10225).
- L-Isoleucine => L-Isoleucyl-tRNA(Ile). ATP + L-Isoleucine + tRNA(Ile) <=> AMP + Diphosphate + L-Isoleucyl-tRNA(Ile) (R03656, EC 6.1.1.5). Catalysed by isoleucyl-tRNA synthetase: ileS (KLP38_13790).
- L-Leucine => L-Leucyl-tRNA. ATP + L-Leucine + tRNA(Leu) <=> AMP + Diphosphate + L-Leucyl-tRNA (R03657, EC 6.1.1.4). Catalysed by leucyl-tRNA synthetase: leuS (KLP38_14265).
- L-Lysine => L-Lysyl-tRNA. ATP + L-Lysine + tRNA(Lys) <=> AMP + Diphosphate + L-Lysyl-tRNA (R03658, EC 6.1.1.6). Catalysed by lysyl-tRNA synthetase, class II: lysS (KLP38_04960).
- L-Methionine => L-Methionyl-tRNA. ATP + L-Methionine + tRNA(Met) <=> AMP + Diphosphate + L-Methionyl-tRNA (R03659, EC 6.1.1.10). Catalysed by methionyl-tRNA synthetase: metG (KLP38_13330).
- L-Phenylalanine => L-Phenylalanyl-tRNA(Phe). ATP + L-Phenylalanine + tRNA(Phe) <=> AMP + Diphosphate + L-Phenylalanyl-tRNA(Phe) (R03660, EC 6.1.1.20). Catalysed by phenylalanyl-tRNA synthetase alpha chain: pheS (KLP38_06235); phenylalanyl-tRNA synthetase beta chain: pheT (KLP38_06240).
- L-Serine => L-Seryl-tRNA(Ser). ATP + L-Serine + tRNA(Ser) <=> AMP + Diphosphate + L-Seryl-tRNA(Ser) (R03662, EC 6.1.1.11). Catalysed by seryl-tRNA synthetase: serS (KLP38_03350).
- L-Threonine => L-Threonyl-tRNA(Thr). ATP + L-Threonine + tRNA(Thr) <=> AMP + Diphosphate + L-Threonyl-tRNA(Thr) (R03663, EC 6.1.1.3). Catalysed by threonyl-tRNA synthetase: thrS (KLP38_06215).
- L-Tryptophan => L-Tryptophanyl-tRNA(Trp). ATP + L-Tryptophan + tRNA(Trp) <=> AMP + Diphosphate + L-Tryptophanyl-tRNA(Trp) (R03664, EC 6.1.1.2). Catalysed by tryptophanyl-tRNA synthetase: trpS (KLP38_02270).
- L-Aspartate => L-Aspartyl-tRNA(Asp). tRNA(Asp) + L-Aspartate + ATP <=> L-Aspartyl-tRNA(Asp) + Diphosphate + AMP (R05577, EC 6.1.1.12). Catalysed by aspartyl-tRNA synthetase: aspS (KLP38_01950).
- L-Serine => L-Seryl-tRNA(Sec). ATP + L-Serine + tRNA(Sec) <=> AMP + Diphosphate + L-Seryl-tRNA(Sec) (R08218, EC 6.1.1.11). Catalysed by seryl-tRNA synthetase: serS.

[Other genes on the map]
- KLP38_01565: tRNA-Gln [K14223]
- KLP38_20695: tRNA-Ile [K14227]
- KLP38_15830: tRNA-Tyr [K14236]

The pathway described above: Aminoacyl-tRNA biosynthesis - Cupriavidus sp. EM10
KEGG pathway cupe00970
Class: Genetic Information Processing > Translation
